Glycerolipid metabolism in Streptococcus pyogenes STAB902
Subsystem of 1437007.3 (emmamglass/Bacterial_Pathogens_GENRE_Database), a genome-scale metabolic model of Streptococcus pyogenes STAB902. It holds 7 reactions and 11 genes.
The model file names no subsystems; reactions are grouped by the subsystem or pathway that their identifiers have in BiGG, VMH, KEGG or MetaCyc, so a group may be only a fragment of its pathway.
The model names genes by KEGG entries, such as carg:RSJ17_13145. These are probably homologs, not this organism's own genes.

- Diglucosyl-diacylglycerol + Phosphatidylglycerol <=> Glycerophosphoglycoglycerolipid + 1,2-Diacyl-sn-glycerol in the cytosol. Phosphatidylglycerol:Membrane-Derived-Oligosaccharide-D-Glucose Glycerophosphotransferase (EC 2.7.8.20), encoded by carg:RSJ17_13145 or spg:SpyM3_0541.
- 1,2-Diacyl-sn-glycerol + ATP <=> ADP + 1,2-diacyl-sn-glycerol 3-phosphate + H+ in the cytosol. ATP:1,2-diacylglycerol 3-phosphotransferase (EC 2.7.1.107), encoded by sps:SPs1362 or spg:SpyM3_0814 or apr:Apre_0330.
- CoA + 2 H+ + 1,2-diacyl-sn-glycerol 3-phosphate <=> 1-Acyl-sn-glycerol 3-phosphate + Acyl-CoA in the cytosol. Acyl-Coa:1-Acyl-Sn-Glycerol-3-Phosphate 2-O-Acyltransferase (EC 2.3.1.51), encoded by spg:SpyM3_1075.
- H+ + Glycerol-3-phosphate + Acyl-CoA <=> CoA + 1-Acyl-sn-glycerol 3-phosphate in the cytosol. acyl-CoA:sn-glycerol-3-phosphate 1-O-acyltransferase (EC 2.3.1.15), encoded by spy:SPy_0022 or spy:SPy_0908.
- Glycerol-3-phosphate + H2O => Glycerol + Phosphate in the cytosol. Sn-Glycerol-3-Phosphate Phosphohydrolase (EC 3.1.3.21), encoded by vig:BKP57_15180.
- ATP + Glycerol <=> ADP + H+ + Glycerol-3-phosphate in the cytosol. ATP:glycerol 3-phosphotransferase (EC 2.7.1.30), encoded by spg:SpyM3_1468.
- NAD + Glycerol <=> NADH + H+ + Glycerone in the cytosol. Glycerol:Nad+ 2-Oxidoreductase (EC 1.1.1.6), encoded by spg:SpyM3_1747.

Genes: sps:SPs1362, spg:SpyM3_0814, apr:Apre_0330, vig:BKP57_15180, carg:RSJ17_13145, spg:SpyM3_0541, spg:SpyM3_1468, spg:SpyM3_1075, spy:SPy_0022, spy:SPy_0908, spg:SpyM3_1747